AGORA 1.03 Laribacter hongkongensis HLHK9: Cell wall biosynthesis
Organism: Laribacter hongkongensis HLHK9
32 reactions and 18 genes.

1. glucosamine-1-phosphate N-acetyltransferase, EC 2.3.1.157, 2.3.1.4
   Acetyl-CoA + D-Glucosamine 1-phosphate → N-Acetyl-D-glucosamine 1-phosphate + CoA + H+  (cytosol)
   Genes: 557598.5.peg.2805

2. glutamine synthetase (uaaAgld), EC 6.3.1.2
   ATP + Ammonium + Undecaprenyl-diphospho-N-acetylmuramoyl-(N-acetylglucosamine)-L-alanyl-D-glutamyl-L-lysyl-D-alanyl-D-alanine → ADP + H+ + phosphate + Undecaprenyl-diphospho-N-acetylmuramoyl-(N-acetylglucosamine)-L-alanyl-D-glutaminyl-L-lysyl-D-alanyl-D-alanine  (cytosol)
   Genes: 557598.5.peg.1761

3. Hexadecanoyl(palmitoyl)-glycerol-3-phosphate O-acyltransferase
   Glycerol 3-phosphate + fa6coa,Iso-C16:0 CoA Isohexadecanoyl-CoA ⇌ 1-hexadecanoyl-sn-glycerol 3-phosphate + CoA  (cytosol)
   Genes: 557598.5.peg.607 and 557598.5.peg.557

4. phosphoglucosamine mutase, EC 5.4.2.10
   D-Glucosamine 1-phosphate ⇌ D-Glucosamine 6-phosphate  (cytosol)
   Genes: 557598.5.peg.1408 or 557598.5.peg.2708

5. Stearoyl-glycerol-3-phosphate O-acyltransferase
   Glycerol 3-phosphate + Stearoyl-CoA (n-C18:0CoA) → 1-octadecanoyl-sn-glycerol 3-phosphate + CoA  (cytosol)
   Genes: 557598.5.peg.607 and 557598.5.peg.557

6. Tetradecanoyl-CoA(myristoyl)-glycerol-3-phosphate O-acyltransferase
   Glycerol 3-phosphate + Tetradecanoyl-CoA (n-C14:0CoA) ⇌ 1-tetradecanoyl-sn-glycerol 3-phosphate + CoA  (cytosol)
   Genes: 557598.5.peg.607 and 557598.5.peg.557

7. DTDP-4-Dehydrorhamnose 3, 5-Epimerase, EC 5.1.3.13
   dTDP-4-dehydro-6-deoxy-alpha-D-glucose(2-) → dTDP-4-dehydro-6-deoxy-L-mannose(2-)  (cytosol)
   Genes: 557598.5.peg.2800

8. myristoyl-lipoteichoic acid synthesis (n=24), linked, N-acetylglucosamine substituted
   Myristoyllipoteichoic acid (n=24), linked, unsubstituted + 24 UDP-N-acetyl-alpha-D-glucosamine(2-) ⇌ 24 H+ + Myristoyllipoteichoic acid (n=24), linked, N-acetyl-D-glucosamine + 24 UDP  (cytosol)
   Genes: 557598.5.peg.2604

9. palmitoyl-lipoteichoic acid synthesis (n=24), linked, N-acetylglucosamine substituted
   Palmitoyllipoteichoic acid (n=24), linked, unsubstituted + 24 UDP-N-acetyl-alpha-D-glucosamine(2-) ⇌ 24 H+ + Palmitoyllipoteichoic acid (n=24), linked, N-acetyl-D-glucosamine + 24 UDP  (cytosol)
   Genes: 557598.5.peg.2604

10. stearoyl-lipoteichoic acid synthesis (n=24), linked, N-acetylglucosamine substituted
   Stearoyllipoteichoic acid (n=24), linked, unsubstituted + 24 UDP-N-acetyl-alpha-D-glucosamine(2-) ⇌ 24 H+ + Stearoyllipoteichoic acid (n=24), linked, N-acetyl-D-glucosamine + 24 UDP  (cytosol)
   Genes: 557598.5.peg.2604

11. anteisopentadecanoyl-lipoteichoic acid synthesis (n=24), linked, N-acetylglucosamine substituted
   Anteisopentadecanoyllipoteichoic acid (n=24), linked, unsubstituted + 24 UDP-N-acetyl-alpha-D-glucosamine(2-) ⇌ Anteisopentadecanoyllipoteichoic acid (n=24), linked, N-acetyl-D-glucosamine + 24 H+ + 24 UDP  (cytosol)
   Genes: 557598.5.peg.2604

12. anteisoheptadecanoyl-lipoteichoic acid synthesis (n=24), linked, N-acetylglucosamine substituted
   Anteisoheptadecanoyllipoteichoic acid (n=24), linked, unsubstituted + 24 UDP-N-acetyl-alpha-D-glucosamine(2-) ⇌ Anteisoheptadecanoyllipoteichoic acid (n=24), linked, N-acetyl-D-glucosamine + 24 H+ + 24 UDP  (cytosol)
   Genes: 557598.5.peg.2604

13. isotetradecanoyl-lipoteichoic acid synthesis (n=24), linked, N-acetylglucosamine substituted
   Isotetradecanoyllipoteichoic acid (n=24), linked, unsubstituted + 24 UDP-N-acetyl-alpha-D-glucosamine(2-) ⇌ 24 H+ + Isotetradecanoyllipoteichoic acid (n=24), linked, N-acetyl-D-glucosamine + 24 UDP  (cytosol)
   Genes: 557598.5.peg.2604

14. isopentadecanoyl-lipoteichoic acid synthesis (n=24), linked, N-acetylglucosamine substituted
   Isopentadecanoyllipoteichoic acid (n=24), linked, unsubstituted + 24 UDP-N-acetyl-alpha-D-glucosamine(2-) ⇌ 24 H+ + Isopentadecanoyllipoteichoic acid (n=24), linked, N-acetyl-D-glucosamine + 24 UDP  (cytosol)
   Genes: 557598.5.peg.2604

15. isohexadecanoyl-lipoteichoic acid synthesis (n=24), linked, N-acetylglucosamine substituted
   Isohexadecanoyllipoteichoic acid (n=24), linked, unsubstituted + 24 UDP-N-acetyl-alpha-D-glucosamine(2-) ⇌ 24 H+ + Isohexadecanoyllipoteichoic acid (n=24), linked, N-acetyl-D-glucosamine + 24 UDP  (cytosol)
   Genes: 557598.5.peg.2604

16. isoheptadecanoyl-lipoteichoic acid synthesis (n=24), linked, N-acetylglucosamine substituted
   Isoheptadecanoyllipoteichoic acid (n=24), linked, unsubstituted + 24 UDP-N-acetyl-alpha-D-glucosamine(2-) ⇌ 24 H+ + Isoheptadecanoyllipoteichoic acid (n=24), linked, N-acetyl-D-glucosamine + 24 UDP  (cytosol)
   Genes: 557598.5.peg.2604

17. UDP-N-acetylenolpyruvoylglucosamine reductase, EC 1.3.1.98
   H+ + NADPH + UDP-N-acetyl-3-O-(1-carboxyvinyl)-D-glucosamine → NADP+ + UDP-N-acetylmuramate  (cytosol)
   Genes: 557598.5.peg.2372

18. UDP-N-acetylmuramoyl-L-alanine synthetase, EC 6.3.2.8
   L-alanine + ATP + UDP-N-acetylmuramate → ADP + H+ + phosphate + UDP-N-acetylmuramoyl-L-alanine  (cytosol)
   Genes: 557598.5.peg.2857

19. UDP-N-acetylmuramoyl-L-alanyl-D-glutamate synthetase, EC 6.3.2.9
   ATP + D-Glutamate + UDP-N-acetylmuramoyl-L-alanine → ADP + H+ + phosphate + UDP-N-acetylmuramoyl-L-alanyl-D-glutamate  (cytosol)
   Genes: 557598.5.peg.2860

20. UDP-N-acetylmuramoyl-L-alanyl-D-glutamyl-meso-2,6-diaminopimelate synthetase, EC 6.3.2.13
   meso-2,6-Diaminoheptanedioate + ATP + UDP-N-acetylmuramoyl-L-alanyl-D-glutamate → ADP + H+ + phosphate + UDP-N-acetylmuramoyl-L-alanyl-D-gamma-glutamyl-meso-2,6-diaminopimelate  (cytosol)
   Genes: 557598.5.peg.2863

21. UDP-N-acetylmuramoyl-L-alanyl-D-glutamyl-meso-2,6-diaminopimeloyl-D-alanyl-D-alanine synthetase, EC 6.3.2.10
   D-Alanyl-D-alanine + ATP + UDP-N-acetylmuramoyl-L-alanyl-D-gamma-glutamyl-meso-2,6-diaminopimelate → ADP + H+ + phosphate + UDP-N-acetylmuramoyl-L-alanyl-D-glutamyl-meso-2,6-diaminopimeloyl-D-alanyl-D-alanine  (cytosol)
   Genes: 557598.5.peg.2862

22. phospho-N-acetylmuramoyl-pentapeptide-transferase (meso-2,6-diaminopimelate), EC 2.7.8.13
   Undecaprenyl phosphate + UDP-N-acetylmuramoyl-L-alanyl-D-glutamyl-meso-2,6-diaminopimeloyl-D-alanyl-D-alanine → Undecaprenyl-diphospho-N-acetylmuramoyl-L-alanyl-D-glutamyl-meso-2,6-diaminopimeloyl-D-alanyl-D-alanine + UMP  (cytosol)
   Genes: 557598.5.peg.2861

23. UDP-N-acetylglucosamine-N-acetylmuramyl-(pentapeptide)pyrophosphoryl-undecaprenol N-acetylglucosamine transferase, EC 2.4.1.227
   UDP-N-acetyl-alpha-D-glucosamine(2-) + Undecaprenyl-diphospho-N-acetylmuramoyl-L-alanyl-D-glutamyl-meso-2,6-diaminopimeloyl-D-alanyl-D-alanine → H+ + Undecaprenyl-diphospho-N-acetylmuramoyl-(N-acetylglucosamine)-L-ala-D-glu-meso-2,6-diaminopimeloyl-D-ala-D-ala + UDP  (cytosol)
   Genes: 557598.5.peg.2858

24. glutamine synthetase (uaagmda), EC 6.3.1.2
   ATP + Ammonium + Undecaprenyl-diphospho-N-acetylmuramoyl-(N-acetylglucosamine)-L-ala-D-glu-meso-2,6-diaminopimeloyl-D-ala-D-ala → ADP + H+ + phosphate + Undecaprenyl-diphospho-N-acetylmuramoyl-(N-acetylglucosamine)-L-alanyl-D-glutaminyl-meso-2,6-diaminopimeloyl-D-alanyl-D-alanine  (cytosol)
   Genes: 557598.5.peg.1761

25. Peptidoglycan subunit synthesis
   Peptidoglycan polymer (n-1 subunits) + H+ + Undecaprenyl-diphospho-N-acetylmuramoyl-(N-acetylglucosamine)-L-ala-D-glu-meso-2,6-diaminopimeloyl-D-ala-D-ala → Peptidoglycan polymer (n subunits) + CO2 + Undecaprenyl diphosphate  (cytosol)
   Genes: 557598.5.peg.2765

26. undecaprenyl-diphosphatase
   H2O + Undecaprenyl diphosphate → H+ + phosphate + Undecaprenyl phosphate  (cytosol)
   Genes: 557598.5.peg.2749

27. UDP-N-acetylglucosamine:undecaprenylphosphate N-acetylglucosamine -1-phosphate transferase
   UDP-N-acetyl-alpha-D-glucosamine(2-) + Undecaprenyl phosphate → UMP + Undecaprenyl diphospho N-acetyl-glucosamine  (cytosol)
   Genes: 557598.5.peg.2604

28. phospho-N-acetylmuramoyl-pentapeptide-transferase (gamma-glutamate), EC 2.7.8.13
   UDP-N-acetylmuramoyl-L-alanyl-gamma-D-glutamyl-L-lysyl-D-alanyl-D-alanine + Undecaprenyl phosphate → Undecaprenyl-diphospho-N-acetylmuramoyl-L-alanyl-gamma-D-glutamyl-L-lysyl-D-alanyl-D-alanine + UMP  (cytosol)
   Genes: 557598.5.peg.2861

29. UDP-N-acetylglucosamine-N-acetylmuramyl-(pentapeptide)pyrophosphoryl-undecaprenol N-acetylglucosamine transferase, EC 2.4.1.227
   Undecaprenyl-diphospho-N-acetylmuramoyl-L-alanyl-gamma-D-glutamyl-L-lysyl-D-alanyl-D-alanine + UDP-N-acetyl-alpha-D-glucosamine(2-) → H+ + Undecaprenyl-diphospho-N-acetylmuramoyl-(N-acetylglucosamine)-L-alanyl-gamma-D-glutamyl-L-lysyl-D-alanyl-D-alanine + UDP  (cytosol)
   Genes: 557598.5.peg.2858

30. glutamine synthetase (uaaGgla), EC 6.3.1.2, 6.3.5.-
   ATP + Ammonium + Undecaprenyl-diphospho-N-acetylmuramoyl-(N-acetylglucosamine)-L-alanyl-gamma-D-glutamyl-L-lysyl-D-alanyl-D-alanine → ADP + H+ + phosphate + Undecaprenyl-diphospho-N-acetylmuramoyl-(N-acetylglucosamine)-L-alanyl-D-isoglutaminyl-L-lysyl-D-alanyl-D-alanine  (cytosol)
   Genes: 557598.5.peg.1761

31. Undecaprenyl diphosphate synthase, EC 2.5.1, 2.5.1.31, 2.5.1.
   Farnesyl diphosphate + 8 Isopentenyl diphosphate → 8 Diphosphate + Undecaprenyl diphosphate  (cytosol)

32. URFGTT, EC 2.1.1.163, 2.1.1.201
   2-Octaprenyl-6-methoxy-1,4-benzoquinone + S-Adenosyl-L-methionine → 2-Octaprenyl-3-methyl-6-methoxy-1,4-benzoquinone + S-Adenosyl-L-homocysteine + H+  (cytosol)
   Genes: 557598.5.peg.579

Genes: 557598.5.peg.2604, 557598.5.peg.2805, 557598.5.peg.1761, 557598.5.peg.607, 557598.5.peg.557, 557598.5.peg.2861, 557598.5.peg.2765, 557598.5.peg.1408, 557598.5.peg.2708, 557598.5.peg.2800, 557598.5.peg.2863, 557598.5.peg.2858, 557598.5.peg.2860, 557598.5.peg.2857, 557598.5.peg.2372, 557598.5.peg.2749, 557598.5.peg.2862, 557598.5.peg.579